Unconfirmed_Organism:___SEED_model (rprops/Ramlibacter--CW): Valine, leucine and isoleucine degradation
Organism: an organism or community that the file does not name
14 reactions and 8 genes.
The model file names no subsystems; reactions are grouped by the subsystem or pathway that their identifiers have in BiGG, VMH, KEGG or MetaCyc, so a group may be only a fragment of its pathway.

- NAD + 2-methyl-3-hydroxy-butyryl-CoA ⇌ NADH + H+ + 2-Methylacetoacetyl-CoA in the cytosol_0. (2S,3S)-3-hydroxy-2-methylbutanoyl-CoA:NAD+ oxidoreductase (EC 1.1.1.178, 1.1.1.35), encoded by (unknown gene and Ga0182890_10217) or Ga0182890_10217.
- Acetyl-CoA + Propionyl-CoA ⇌ CoA + 2-Methylacetoacetyl-CoA in the cytosol_0. acetyl CoA propanoyl CoA 2 C acetyltransferase (EC 2.3.1.16, 2.3.1.9), encoded by Ga0182890_10847.
- 2-Oxoglutarate + L-Isoleucine ⇌ L-Glutamate + 3MOP in the cytosol_0. L-Isoleucine:2-oxoglutarate aminotransferase (EC 2.6.1.42), encoded by Ga0182890_11992.
- 2-Oxoglutarate + L-Valine ⇌ L-Glutamate + 3-Methyl-2-oxobutanoate in the cytosol_0. L-Valine:2-oxoglutarate aminotransferase (EC 2.6.1.42, 2.6.1.6), encoded by Ga0182890_11992.
- 2-Oxoglutarate + L-Leucine ⇌ L-Glutamate + 4MOP in the cytosol_0. L-Leucine:2-oxoglutarate aminotransferase (EC 2.6.1.42, 2.6.1.6, 2.6.1.67), encoded by Ga0182890_11992.
- TPP + H+ + 4MOP → CO2 + 3-Methyl-1-hydroxybutyl-TPP in the cytosol_0. rxn07432 (EC 1.2.4.4), encoded by (Ga0182890_108207 or Ga0182890_106359 or Ga0182890_10533) and (Ga0182890_106359 or Ga0182890_108207 or Ga0182890_10533).
- Lipoamide + 3-Methyl-1-hydroxybutyl-TPP ⇌ TPP + S-(3-Methylbutanoyl)-dihydrolipoamide-E in the cytosol_0. rxn07433 (EC 1.2.4.4), encoded by (Ga0182890_10533 or Ga0182890_106359 or Ga0182890_108207) and (Ga0182890_10533 or Ga0182890_108207 or Ga0182890_106359).
- Lipoamide + 2-Methyl-1-hydroxypropyl-TPP ⇌ TPP + S-(2-Methylpropionyl)-dihydrolipoamide in the cytosol_0. rxn07431 (EC 1.2.4.4), encoded by (Ga0182890_10533 or Ga0182890_106359 or Ga0182890_108207) and (Ga0182890_106359 or Ga0182890_108207 or Ga0182890_10533).
- TPP + H+ + 3MOP → CO2 + 2-Methyl-1-hydroxybutyl-TPP in the cytosol_0. rxn07434 (EC 1.2.4.4), encoded by (Ga0182890_10533 or Ga0182890_108207 or Ga0182890_106359) and (Ga0182890_108207 or Ga0182890_106359 or Ga0182890_10533).
- Lipoamide + 2-Methyl-1-hydroxybutyl-TPP ⇌ TPP + S-(2-Methylbutanoyl)-dihydrolipoamide-E in the cytosol_0. rxn07435 (EC 1.2.4.4), encoded by (Ga0182890_10533 or Ga0182890_108207 or Ga0182890_106359) and (Ga0182890_108207 or Ga0182890_106359 or Ga0182890_10533).
- TPP + H+ + 3-Methyl-2-oxobutanoate → CO2 + 2-Methyl-1-hydroxypropyl-TPP in the cytosol_0. rxn07430 (EC 1.2.4.4), encoded by (Ga0182890_106359 or Ga0182890_108207 or Ga0182890_10533) and (Ga0182890_108207 or Ga0182890_106359 or Ga0182890_10533).
- H2O + Methacrylyl-CoA ⇌ (S)-3-Hydroxyisobutyryl-CoA in the cytosol_0. (S)-3-Hydroxyisobutyryl-CoA hydro-lyase (EC 4.2.1.17), encoded by Ga0182890_108186.
- 2-methyl-3-hydroxy-butyryl-CoA ⇌ H2O + Tiglyl-CoA in the cytosol_0. (2S,3S)-3-Hydroxy-2-methylbutanoyl-CoA hydro-liase (EC 4.2.1.17), encoded by Ga0182890_108186.
- L-methylmalonyl-CoA ⇌ Succinyl-CoA in the cytosol_0. Methylmalonyl CoA CoA carbonylmutase (EC 5.4.99.2), encoded by Ga0182890_12236.

Genes: Ga0182890_10533, Ga0182890_106359, Ga0182890_108207, Ga0182890_10217, Ga0182890_11992, Ga0182890_108186, Ga0182890_12236, Ga0182890_10847